Thiamine metabolism in Saccharomyces cerevisiae S288C
Subsystem of The Consensus Genome-Scale Metabolic Model of Yeast (hongzhonglu/digital_cell_course), a genome-scale metabolic model of Saccharomyces cerevisiae S288C. It holds 12 reactions and 7 genes.

- 5'-phosphoribosyl-5-aminoimidazole => 4-amino-5-hydroxymethyl-2-methylpyrimidine + glycolaldehyde + H+ + phosphate in the cytoplasm. 4-amino-5-hydroxymethyl-2-methylpyrimidine synthetase, encoded by THI5 [YFL058W]. MetaNetX MNXR95632. model.S(601,2491) curated (PR #222)
- 4-amino-5-hydroxymethyl-2-methylpyrimidine + ATP => 4-amino-2-methyl-5-phosphomethylpyrimidine + ADP + H+ in the cytoplasm. hydroxymethylpyrimidine kinase (ATP) (EC 2.7.1.49, 2.7.4.7), encoded by THI20 [YOL055C] or THI21 [YPL258C] or THI22 [YPR121W]. KEGG R03471; MetaNetX MNXR100664.
- 4-amino-2-methyl-5-phosphomethylpyrimidine + ATP => 4-amino-2-methyl-5-diphosphomethylpyrimidine + ADP in the cytoplasm. phosphomethylpyrimidine kinase (EC 2.7.1.49, 2.7.4.7), encoded by THI20 [YOL055C] or THI21 [YPL258C] or THI22 [YPR121W]. PMID 10383756. KEGG R04509; MetaNetX MNXR103045.
- 4-amino-2-methyl-5-diphosphomethylpyrimidine + 4-methyl-5-(2-phosphonooxyethyl)thiazole + H+ => diphosphate + TMP in the cytoplasm. thiamine-phosphate diphosphorylase (EC 2.5.1.3, 2.7.1.50), encoded by THI6 [YPL214C]. KEGG R03223; MetaNetX MNXR104908.
- ATP + TMP => ADP + TDP in the cytoplasm. thiamine-phosphate kinase, no gene assigned. KEGG R00617; MetaNetX MNXR104907.
- 4-amino-2-methyl-5-diphosphomethylpyrimidine + 2 H+ + 2-(2-carboxy-4-methylthiazol-5-yl)ethyl phosphate <=> carbon dioxide + diphosphate + TMP in the cytoplasm. thiamine phosphate synthase (EC 2.5.1.3), encoded by THI6 [YPL214C]. Rhea 47848; KEGG R10712; MetaNetX MNXR114031. New rxns from databases curation (PR #304)
- H2O + thiamine => 4-amino-5-hydroxymethyl-2-methylpyrimidine + 5-(2-hydroxyethyl)-4-methylthiazole + H+ in the cytoplasm. thiaminase, no gene assigned. KEGG R02133; MetaNetX MNXR104901.
- 5-(2-hydroxyethyl)-4-methylthiazole + ATP => 4-methyl-5-(2-phosphonooxyethyl)thiazole + ADP + H+ in the cytoplasm. hydroxyethylthiazole kinase (EC 2.5.1.3, 2.7.1.50), encoded by THI6 [YPL214C]. KEGG R04448; MetaNetX MNXR100611.
- H+ + L-cysteine + L-glycine + O-acetyl-L-homoserine + ribose-5-phosphate => 4-methyl-5-(2-phosphonooxyethyl)thiazole + acetate + ammonium + carbon dioxide + gamma-aminobutyrate + 3 H2O + pyruvate in the cytoplasm. thiazole phosphate synthesis (ribose 5-phosphate), no gene assigned. MetaNetX MNXR104860.
- D-xylulose 5-phosphate + H+ + L-cysteine + L-glycine + O-acetyl-L-homoserine => 4-methyl-5-(2-phosphonooxyethyl)thiazole + acetate + ammonium + carbon dioxide + gamma-aminobutyrate + 3 H2O + pyruvate in the cytoplasm. thiazole phosphate synthesis (xylulose 5-phosphate), no gene assigned. MetaNetX MNXR104859.
- (sulfur carrier)-H + L-cysteine <=> L-alanine + (sulfur carrier)-SH in the mitochondrion. L-cysteine:sulfur-acceptor sulfurtransferase (EC 2.8.1.7), encoded by NFS1 [YCL017C]. KEGG R11528; MetaNetX MNXR114822. added after new annotation (PR #142)
- farnesyl diphosphate + H2O => diphosphate + farnesol in the cytoplasm. farnesyl diphosphatase (EC 3.1.7.6), encoded by PHO8 [YDR481C]. New rxns from databases curation (PR #304)